Nicotinate and nicotinamide metabolism in Bradyrhizobium sp. Leaf396
Subsystem of Bradyrhizobium_sp__Leaf396_SEED_model (roschlec/phdproject), a genome-scale metabolic model of Bradyrhizobium sp. Leaf396. It holds 17 reactions and 19 genes.
The model file names no subsystems; reactions are grouped by the subsystem or pathway that their identifiers have in BiGG, VMH, KEGG or MetaCyc, so a group may be only a fragment of its pathway.

- NAD + L-Aspartate => NADH + 2 H+ + Iminoaspartate in the cytosol_0. L-aspartate:NAD+ oxidoreductase (deaminating) (EC 1.4.1.21), encoded by fig|1736363.4.peg.3010.
- Glycerone-phosphate + Iminoaspartate => 2 H2O + Phosphate + Quinolinate in the cytosol_0. glycerone phosphate iminosuccinate alkyltransferase cyclizing (EC 2.5.1.72), encoded by fig|1736363.4.peg.1208.
- H+ + PRPP + Quinolinate => CO2 + PPi + Nicotinate ribonucleotide in the cytosol_0. Nicotinate nucleotide pyrophosphate phosphoribosyltransferase carboxylating (EC 2.4.2.19), encoded by fig|1736363.4.peg.1210.
- H2O + Nicotinate ribonucleotide => Phosphate + Nicotinate D-ribonucleoside in the cytosol_0. Nicotinate D-ribonucleotide phosphohydrolase (EC 3.1.3.5), encoded by fig|1736363.4.peg.1091 or fig|1736363.4.peg.4667.
- H2O + Nicotinamide ribonucleotide <=> NH3 + Nicotinate ribonucleotide in the cytosol_0. Nicotinamide-D-ribonucleotide amidohydrolase (EC 3.5.1.42), encoded by fig|1736363.4.peg.474 or fig|1736363.4.peg.1743.
- ATP + Nicotinate ribonucleotide <=> PPi + Deamido-NAD in the cytosol_0. ATP:nicotinamide-nucleotide adenylyltransferase (EC 2.7.7.1, 2.7.7.18), encoded by fig|1736363.4.peg.6149 or fig|1736363.4.peg.6149.
- H2O + ATP + L-Glutamine + Deamido-NAD => NAD + PPi + AMP + L-Glutamate + 2 H+ in the cytosol_0. Deamido-NAD+:L-glutamine amido-ligase (AMP-forming) (EC 6.3.5.1), encoded by fig|1736363.4.peg.2618 or fig|1736363.4.peg.988.
- ATP + NH3 + Deamido-NAD => NAD + PPi + AMP + 2 H+ in the cytosol_0. deamido NAD plus ammonia ligase AMP forming (EC 6.3.1.5, 6.3.5.1), encoded by fig|1736363.4.peg.2618 or fig|1736363.4.peg.988 or fig|1736363.4.peg.3961.
- PPi + Nicotinate ribonucleotide <=> PRPP + Niacin in the cytosol_0. Nicotinate D ribonucleotide diphosphate phosphoribosyltransferase (EC 2.4.2.11), encoded by fig|1736363.4.peg.2179.
- H2O + Nicotinamide => NH3 + Niacin in the cytosol_0. Nicotinamide amidohydrolase (EC 3.5.1.19, 3.5.1.4), encoded by fig|1736363.4.peg.2620.
- NAD + NADPH <=> NADH + NADP in the cytosol_0. NADPH:NAD+ oxidoreductase (B-specific) (EC 1.6.1.1, 1.6.1.2, 1.6.1.3), encoded by (fig|1736363.4.peg.1953 or fig|1736363.4.peg.1954) or fig|1736363.4.peg.1952.
- NADP + L-Aspartate => NADPH + 2 H+ + Iminoaspartate in the cytosol_0. L-aspartate:NADP+ oxidoreductase (deaminating) (EC 1.4.1.21), encoded by fig|1736363.4.peg.3010.
- ATP + NAD <=> NADP + ADP + H+ in the cytosol_0. ATP:NAD+ 2'-phosphotransferase (EC 2.7.1.23), encoded by fig|1736363.4.peg.6949.
- O2 + L-Aspartate => H2O2 + H+ + Iminoaspartate in the cytosol_0. L aspartate oxygen oxidoreductase (EC 1.4.3.16), encoded by fig|1736363.4.peg.1209.
- H2O + Nicotinamide ribonucleotide => Phosphate + N-Ribosylnicotinamide in the cytosol_0. Nicotinamide ribonucleotide phosphohydrolase (EC 3.1.3.5), encoded by fig|1736363.4.peg.4667 or fig|1736363.4.peg.1091.
- ATP + N-Ribosylnicotinamide <=> ADP + H+ + Nicotinamide ribonucleotide in the cytosol_0. ATP:N-ribosylnicotinamide 5'-phosphotransferase (EC 2.7.1.22), encoded by fig|1736363.4.peg.2275.
- ATP + Nicotinamide ribonucleotide <=> NAD + PPi in the cytosol_0. ATP:nicotinamide-nucleotide adenylyltransferase (EC 2.7.7.1, 2.7.7.18), encoded by fig|1736363.4.peg.6149.

Genes: fig|1736363.4.peg.1208, fig|1736363.4.peg.1091, fig|1736363.4.peg.4667, fig|1736363.4.peg.2618, fig|1736363.4.peg.988, fig|1736363.4.peg.3010, fig|1736363.4.peg.474, fig|1736363.4.peg.1743, fig|1736363.4.peg.1210, fig|1736363.4.peg.2620, fig|1736363.4.peg.6149, fig|1736363.4.peg.1953, fig|1736363.4.peg.1954, fig|1736363.4.peg.1952, fig|1736363.4.peg.2179, fig|1736363.4.peg.2275, fig|1736363.4.peg.6949, fig|1736363.4.peg.1209, fig|1736363.4.peg.3961